Cardiolipin Biosynthesis CL(8:0/13:0/i-17:0/i-19:0) (SMP0228773)

Organism: Homo sapiens
Category: Metabolite Pathway / Metabolic

Reactions among these elements
1. Dihydroxyacetone phosphate + NADH => Glycerol 3-phosphate + NAD; enzyme: Glycerol-3-phosphate dehydrogenase [NAD(+)], cytoplasmic (GPD1)
2. Octanoyl-CoA + Glycerol 3-phosphate => Coenzyme A + LysoPA(8:0/0:0); enzyme: Glycerol-3-phosphate acyltransferase (GPAM)
3. LysoPA(8:0/0:0) + Tridecanoyl-CoA => Coenzyme A + PA(8:0/13:0); enzyme: 1-Acyl-sn-glycerol-3-phosphate acyltransferase epsilon

Proteins
Glycerol-3-phosphate dehydrogenase [NAD(+)], cytoplasmic (GPD1, P21695); 1-Acyl-sn-glycerol-3-phosphate acyltransferase epsilon (AGPAT5, Q9NUQ2); Phosphatidate cytidylyltransferase 2 (CDS2, O95674); CDP-diacylglycerol--glycerol-3-phosphate 3-phosphatidyltransferase, mitochondrial (PGS1, Q32NB8); Phosphatidylglycerophosphatase and protein-tyrosine phosphatase 1 (PTPMT1, Q8WUK0); Cardiolipin synthase (CRLS1, Q9UJA2); Glycerol-3-phosphate acyltransferase

Genes in the diagram
GPAM

Metabolites
CDP-DG(i-17:0/i-19:0); Coenzyme A; Cytidine monophosphate; Cytidine triphosphate; Dihydroxyacetone phosphate; Glycerol 3-phosphate; Hydrogen Ion; LysoPA(8:0/0:0); NAD; NADH; Octanoyl-CoA; PA(8:0/13:0); PG(16:0/16:0); Phosphate; Pyrophosphate; Tridecanoyl-CoA; Water

Summary
Cardiolipin (CL) is an important component of the inner mitochondrial membrane where it constitutes about 20% of the total lipid composition. It is essential for the optimal function of numerous enzymes that are involved in mitochondrial energy metabolism (Wikipedia). Cardiolipin biosynthesis occurs mainly in the mitochondria, but there also exists an alternative synthesis route for CDP-diacylglycerol that takes place in the endoplasmic reticulum. This second route may supplement this pathway. All membrane-localized enzymes are coloured dark green in the image. First, dihydroxyacetone phosphate (or glycerone phosphate) from glycolysis is used by the cytosolic enzyme glycerol-3-phosphate dehydrogenase [NAD(+)] to synthesize sn-glycerol 3-phosphate. Second, the mitochondrial outer membrane enzyme glycerol-3-phosphate acyltransferase esterifies an acyl-group to the sn-1 position of sn-glycerol 3-phosphate to form 1-acyl-sn-glycerol 3-phosphate (lysophosphatidic acid or LPA). Third, the enzyme 1-acyl-sn-glycerol-3-phosphate acyltransferase converts LPA into phosphatidic acid (PA or 1,2-diacyl-sn-glycerol 3-phosphate) by esterifying an acyl-group to the sn-2 position of the glycerol backbone. PA is then transferred to the inner mitochondrial membrane to continue cardiolipin synthesis. Fourth, magnesium-dependent phosphatidate cytidylyltransferase catalyzes the conversion of PA into CDP-diacylglycerol. Fifth, CDP-diacylglycerol--glycerol-3-phosphate 3-phosphatidyltransferase synthesizes phosphatidylglycerophosphate (PGP). Sixth, phosphatidylglycerophosphatase and protein-tyrosine phosphatase dephosphorylates PGP to form phosphatidylglycerol (PG). Last, cardiolipin synthase catalyzes the synthesis of cardiolipin by transferring a phosphatidyl group from a second CDP-diacylglycerol to PG. It requires a divalent metal cation cofactor.

References
PMID 16678169, PMID 21173190, PMID 22409430, PMID 16460752, PMID 24549054, PMID 7772607, PMID 14702039, PMID 17974005